AGORA2 Mycobacterium avium subsp paratuberculosis MAP4: Lipopolysaccharide biosynthesis
Organism: Mycobacterium avium subsp paratuberculosis MAP4
4 reactions and 5 genes.
Reactions are grouped by the subsystem they have in other AGORA2 strains.

1. D-glycero-D-manno-heptose 1,7-bisphosphate phosphatase, EC 3.1.3.82, 3.1.3.83
   D-Glycero-D-manno-heptose 1,7-bisphosphate + H2O → D-Glycero-D-manno-heptose 1-phosphate + phosphate  (cytoplasm)
   Genes: MAP4_RS14560
   MetaNetX MNXR2786

2. heptosyltransferase II (LPS core synthesis), EC 2.4.1.-
   ADP-L-glycero-D-manno-heptose + heptosyl-kdo2-lipidA → ADP + H+ + heptosyl-heptosyl-kdo2-lipidA  (cytoplasm)
   Genes: MAP4_RS02590
   MetaNetX MNXR2942

3. 3-deoxy-manno-octulosonate cytidylyltransferase, EC 2.7.7.38
   CTP + 3-Deoxy-D-manno-2-octulosonate → CMP-3-deoxy-D-manno-octulosonate + Diphosphate  (cytoplasm)
   Genes: MAP4_RS04250 or WP_003875107.1
   MetaNetX MNXR69298

4. dTDP-4-dehydrorhamnose reductase, reversible, EC 1.1.1.133
   dTDP-4-dehydro-6-deoxy-L-mannose(2-) + H+ + NADPH ⇌ dTDP-L-rhamnose + NADP+  (cytoplasm)
   Genes: MAP4_RS01930 or MAP4_RS01930
   MetaNetX MNXR69950

Genes: MAP4_RS14560, MAP4_RS02590, MAP4_RS04250, WP_003875107.1, MAP4_RS01930